Degradation of aromatic compounds - Vibrio cholerae O1 IEC224
KEGG pathway vci01220
Organism: Vibrio cholerae O1 IEC224 (Prokaryotes > Bacteria > other Gammaproteobacteria > Vibrio)
Derived from the reference map by orthology, which does not show that the pathway is active here.
Class: Pathway map

[Reactions]
* Acetaldehyde => Acetyl-CoA. Acetaldehyde + CoA + NAD+ <=> Acetyl-CoA + NADH + H+ (R00228, EC 1.2.1.10). Catalysed by acetaldehyde dehydrogenase / alcohol dehydrogenase: O3Y_09825.
* 5-Carboxymethyl-2-hydroxymuconate <=> 5-Carboxy-2-oxohept-3-enedioate (R04379, EC 5.3.3.10). Catalysed by 5-carboxymethyl-2-hydroxymuconate isomerase: O3Y_12765.
* Phenol => 4-Hydroxybenzoate. 4-Hydroxybenzoate <=> Phenol + CO2 (R01238, EC 4.1.1.61). Catalysed by flavin prenyltransferase: O3Y_12165.
* 1-Hydroxymethylnaphthalene => 1-Naphthaldehyde. 1-Hydroxymethylnaphthalene + NAD+ <=> 1-Naphthaldehyde + NADH + H+ (R06917, EC 1.1.1.1). Catalysed by acetaldehyde dehydrogenase / alcohol dehydrogenase: O3Y_09825.
* (2-Naphthyl)methanol => 2-Naphthaldehyde. (2-Naphthyl)methanol + NAD+ <=> 2-Naphthaldehyde + NADH + H+ (R06927, EC 1.1.1.1). Catalysed by acetaldehyde dehydrogenase / alcohol dehydrogenase: O3Y_09825.
